One subsystem of Lactobacillus plantarum FMNP01 (Tjmoutinho/Lactobacillus), a genome-scale metabolic model of Lactiplantibacillus plantarum: 3 reactions and 2 genes.
The model file names no subsystems; reactions are grouped by the subsystem or pathway that their identifiers have in BiGG, VMH, KEGG or MetaCyc, so a group may be only a fragment of its pathway.

- L-3-Aminobutyryl-CoA <=> NH3 + H+ + Crotonyl-CoA in the cytosol. L-3-Aminobutyryl-CoA ammonia-lyase (EC 4.3.1.14), encoded by 1590__SBML_DOTJSBML_DOT__peg_._1014.
- 2-Oxo-6-aminocaproate => H2O + H+ + delta1-Piperideine-2-carboxylate in the cytosol. 6-Amino-2-oxohexanoate cyclation, no gene assigned.
- H2O + NADP + Lysopine <=> NADPH + Pyruvate + L-Lysine + H+ in the cytosol. N2-(D-1-carboxylethyl)-L-lysine:NADP+ oxidoreductase (L-lysine-forming) (EC 1.5.1.16), encoded by 1590__SBML_DOTJSBML_DOT__peg_._2874.

Subsystem: Lysine degradation